AGORA2 Lachnoclostridium nov ERR2221158: Citric acid cycle
Organism: Lachnoclostridium nov ERR2221158
8 reactions and 11 genes.
Reactions are grouped by the subsystem they have in other AGORA2 strains.

1. fumarate reductase (FRD2), EC 1.3.99.1
   Fumarate + Menaquinol 8 → Menaquinone 8 + Succinate  (cytoplasm)

2. succinyl-CoA synthetase (ADP-forming) (SUCOAS), EC 6.2.1.5
   ATP + Coenzyme A + Succinate ⇌ ADP + hydrogenphosphate + Succinyl-CoA  (cytoplasm)
   Genes: (ERR2221158.contigs.RAST.CDS.515 or ERR2221158.contigs.RAST.CDS.482) and (ERR2221158.contigs.RAST.CDS.483 or ERR2221158.contigs.RAST.CDS.514)

3. 2-oxoglutarate synthase (rev) (OOR2r), EC 1.2.7.3
   Carbon dioxide + Reduced ferredoxin + Succinyl-CoA ⇌ 2-Oxoglutarate + Coenzyme A + Oxidized ferredoxin + proton  (cytoplasm)
   Genes: ERR2221158.contigs.RAST.CDS.4044 or ERR2221158.contigs.RAST.CDS.4042 or ERR2221158.contigs.RAST.CDS.4043

4. fumarate reductase (FRD3), EC 1.3.99.1
   2-Demethylmenaquinol 8 + Fumarate → 2-Demethylmenaquinone 8 + Succinate  (cytoplasm)

5. fumarate reductase (FRD7), EC 1.3.99.1
   Fumarate + Ubiquinol-8 → Ubiquinone-8 + Succinate  (cytoplasm)

6. Fumarase (FUM), EC 4.2.1.2
   Fumarate + Water ⇌ L-malate  (cytoplasm)
   Genes: ERR2221158.contigs.RAST.CDS.672 or ERR2221158.contigs.RAST.CDS.671

7. Oxaloacetate synthase, reversible (OAASr), EC 2.3.3.1, 2.3.3.3, 4.1.3.7
   Citrate + Coenzyme A + proton ⇌ Acetyl-CoA + Water + Oxaloacetate  (cytoplasm)
   Genes: ERR2221158.contigs.RAST.CDS.4194

8. phosphoenolpyruvate carboxykinase (PPCKr), EC 4.1.1.49
   ATP + Oxaloacetate ⇌ ADP + Carbon dioxide + Phosphoenolpyruvate  (cytoplasm)
   Genes: ERR2221158.contigs.RAST.CDS.4006